Isoquinoline alkaloid biosynthesis in Corynebacterium efficiens (strain DSM 44549 / YS-314 / AJ 12310 / JCM 11189 / NBRC 100395)
Subsystem of Path2Models BMID000000141071, a genome-scale metabolic model of Corynebacterium efficiens (strain DSM 44549 / YS-314 / AJ 12310 / JCM 11189 / NBRC 100395). It holds 4 reactions and 5 genes.
The model assigns no subsystems; reactions are grouped by the KEGG pathway of their KEGG reaction, so a group may be only a fragment of its pathway. Arrows are two-way because the pipeline did not curate directions.

- 2-oxoglutarate + L-tyrosine zwitterion <=> 3-(4-hydroxyphenyl)pyruvate + L-glutamate in the intracellular. L-tyrosine:2-oxoglutarate aminotransferase (EC 2.6.1.1, 2.6.1.5, 2.6.1.57, 2.6.1.9), encoded by CE0193 or CE2002 or CE2136.
- H(+) + H2O + dioxygen + L-tyrosine zwitterion <=> H(+) + NH4(+) + 3-(4-hydroxyphenyl)pyruvate + hydrogen peroxide in the intracellular. L-Tyrosine:oxygen oxidoreductase (deaminating) (EC 1.4.3.2), encoded by CE0193 or CE2002 or CE2136.
- H2O + dopamine + NAD(+) <=> H(+) + NADH(2-) + dioxygen + tyramine in the intracellular. Monophenol,L-dopa:oxygen oxidoreductase (EC 1.14.13.-, 1.14.18.1), encoded by CE1756.
- dioxygen + 2 L-tyrosine zwitterion <=> 2 L-dopa zwitterion in the intracellular. 1,2-Benzenediol:oxygen oxidoreductase (EC 1.10.3.1, 1.14.18.1), encoded by CE1756 or MetaCyc_GJW8_1785_MONOMER.

Genes: CE1756, MetaCyc_GJW8_1785_MONOMER, CE0193, CE2002, CE2136